Pyruvate metabolism in Limosilactobacillus fermentum CECT 5716
Subsystem of Lactobacillus fermentum CECT 5716 (Tjmoutinho/Lactobacillus), a genome-scale metabolic model of Limosilactobacillus fermentum CECT 5716. It holds 6 reactions and 13 genes.
The model file names no subsystems; reactions are grouped by the subsystem or pathway that their identifiers have in BiGG, VMH, KEGG or MetaCyc, so a group may be only a fragment of its pathway.

- 2 Cytochrome c3+ + D-Lactate <=> Pyruvate + 2 H+ + 2 Cytochrome c2+ in the cytosol. (R)-Lactate:ferricytochrome-c 2-oxidoreductase (EC 1.1.2.4), encoded by 712938_._3_._peg_._1338 or 712938_._3_._peg_._2212 or 712938_._3_._peg_._2215 or 712938_._3_._peg_._34 or 712938_._3_._peg_._663.
- NAD + D-Lactate <=> NADH + Pyruvate + H+ in the cytosol. (R)-Lactate:NAD+ oxidoreductase (EC 1.1.1.28), encoded by (712938_._3_._peg_._1338 or 712938_._3_._peg_._2212 or 712938_._3_._peg_._2215 or 712938_._3_._peg_._34 or 712938_._3_._peg_._663) or (712938_._3_._peg_._1338 or 712938_._3_._peg_._2212 or 712938_._3_._peg_._2215 or 712938_._3_._peg_._34 or 712938_._3_._peg_._663).
- 2 Cytochrome c3+ + L-Lactate <=> Pyruvate + 2 H+ + 2 Cytochrome c2+ in the cytosol. (S)-Lactate:ferricytochrome-c 2-oxidoreductase (EC 1.1.2.3), encoded by 712938_._3_._peg_._189 or 712938_._3_._peg_._331 or 712938_._3_._peg_._612 or 712938_._3_._peg_._940.
- Oxaloacetate + H+ => CO2 + Pyruvate in the cytosol. oxaloacetate carboxy-lyase (pyruvate-forming) (EC 1.1.1.38, 1.1.1.40, 4.1.1.112), encoded by 712938_._3_._peg_._1461 or 712938_._3_._peg_._1462.
- PPi + Acetate <=> Phosphate + Acetylphosphate in the cytosol. diphosphate:acetate phosphotransferase (EC 2.7.2.12), encoded by 712938_._3_._peg_._261.
- L-Lactate <=> Formate + Acetaldehyde in the cytosol. (S)-lactate acetaldehyde-lyase (formate-forming) (EC 4.1.2.36), encoded by 712938_._3_._peg_._2177.